One subsystem of AGORA2 Streptococcus agalactiae ILRI112, a genome-scale metabolic model of Streptococcus agalactiae ILRI112, version 2.01: 23 reactions and 16 genes.

- chorismate + L-glutamine => 4-amino-4-deoxychorismate + L-glutamate in the cytosol. 4-amino-4-deoxychorismate synthase (EC 2.6.1.85), encoded by 1318615.3.1489_22.peg or 1318615.3.489_21.peg. MetaNetX MNXR30623.
- 4-amino-4-deoxychorismate => 4-Aminobenzoate + proton + Pyruvate in the cytosol. 4-aminobenzoate synthase (EC 4.1.3.38), encoded by 1318615.3.1489_22.peg. MetaNetX MNXR467.
- 2-Amino-4-hydroxy-6-hydroxymethyl-7,8-dihydropteridine + 4-Aminobenzoate => Dihydropteroate + Water in the cytosol. dihydropteroate synthase (EC 2.5.1.15), encoded by SAIL_12280. MetaNetX MNXR1587.
- ATP + Dihydropteroate + L-glutamate => ADP + 7,8-Dihydrofolate + proton + hydrogenphosphate in the cytosol. dihydrofolate synthase (EC 6.3.2.12), encoded by 1318615.3.1138_11_19.peg. MetaNetX MNXR32670.
- 7,8-Dihydrofolate + Nicotinamide adenine dinucleotide phosphate <=> Folate + Nicotinamide adenine dinucleotide phosphate - reduced in the cytosol. dihydrofolate reductase (EC 1.5.1.3), encoded by SAIL_13590. MetaNetX MNXR2269.
- 7,8-Dihydrofolate + proton + Nicotinamide adenine dinucleotide phosphate - reduced <=> Nicotinamide adenine dinucleotide phosphate + 5,6,7,8-Tetrahydrofolate in the cytosol. Dihydrofolate Reductase (EC 1.5.1.3), encoded by 1318615.3.1264_12.peg. Rhea 15012; KEGG R00939; MetaNetX MNXR97401.
- ATP + L-glutamate + 5,6,7,8-Tetrahydrofolate => ADP + proton + hydrogenphosphate + Tetrahydrofolyl-[Glu](2) in the cytosol. TetrahydrofolateL-glutamate gamma-ligase (ADP-forming) (EC 6.3.2.17), encoded by 1318615.3.1138_11_19.peg. MetaNetX MNXR82872.
- ATP + Formate + 5,6,7,8-Tetrahydrofolate => 10-Formyltetrahydrofolate + ADP + hydrogenphosphate in the cytosol. Formate-Tetrahydrofolate Ligase (EC 6.3.2.17), encoded by SAIL_11690. MetaNetX MNXR2319.
- 10-Formyltetrahydrofolate + ATP + 4 L-glutamate => 10-formyltetrahydrofolate-[Glu](5) + ADP + 3 Water + proton + hydrogenphosphate in the cytosol. Folylpolyglutamate Synthetase (10Fthf) (EC 6.3.2.17), encoded by SAIL_12300 and SAIL_12300. MetaNetX MNXR81305.
- Water + 5,10-Methenyltetrahydrofolate <=> 10-Formyltetrahydrofolate + proton in the cytosol. Methenyltetrahydrofolate Cyclohydrolase (EC 3.5.4.9), encoded by SAIL_11690 or (SAIL_6110 and SAIL_6110). Rhea 23703; KEGG R01655; MetaNetX MNXR101748.
- 2-Amino-4-hydroxy-6-hydroxymethyl-7,8-dihydropteridine diphosphate + 4-Aminobenzoate => Dihydropteroate + Diphosphate in the cytosol. dihydropteroate synthase (EC 2.5.1.15), encoded by 1318615.3.1136.peg. MetaNetX MNXR69004.
- meso-2,6-Diaminoheptanedioate + Water + Nicotinamide adenine dinucleotide phosphate <=> proton + L-2-Amino-6-oxopimelate + Nicotinamide adenine dinucleotide phosphate - reduced + Ammonium in the cytosol. Meso-diaminopimelate D-dehydrogenase (EC 1.4.1.16), no gene assigned. MetaNetX MNXR93769.
- 7,8-dihydroneopterin 3-triphosphate(4-) + Water => Dihydroneopterin monophosphate + proton + Diphosphate in the cytosol. Dihydroneopterin triphosphate pyrophosphatase (EC 3.6.1.-), no gene assigned. MetaNetX MNXR1717.
- Dihydroneopterin monophosphate + Water => Dihydroneopterin + hydrogenphosphate in the cytosol. Dihydroneopterin monophosphate dephosphorylase (EC 3.6.1.-), no gene assigned. MetaNetX MNXR1716.
- Dihydroneopterin => 2-Amino-4-hydroxy-6-hydroxymethyl-7,8-dihydropteridine + glycolaldehyde in the cytosol. dihydroneopterin aldolase (EC 4.1.2.25), encoded by 1318615.3.1135_7.peg. MetaNetX MNXR1567.
- 2-Amino-4-hydroxy-6-hydroxymethyl-7,8-dihydropteridine + ATP => 2-Amino-4-hydroxy-6-hydroxymethyl-7,8-dihydropteridine diphosphate + AMP + proton in the cytosol. 2-amino-4-hydroxy-6-hydroxymethyldihydropteridine diphosphokinase (EC 2.7.6.3), encoded by 1318615.3.1134.peg. MetaNetX MNXR55638.
- 5-formyltetrahydrofolate(2-) + ATP => ADP + 5,10-Methenyltetrahydrofolate + hydrogenphosphate in the cytosol. 5-Formethyltetrahydrofolate Cyclo-Ligase (EC 6.3.3.2), encoded by SAIL_4860. Rhea 10491; KEGG R02301; MetaNetX MNXR99668.
- 5,10-Methylenetetrahydrofolate + Nicotinamide adenine dinucleotide phosphate <=> 5,10-Methenyltetrahydrofolate + Nicotinamide adenine dinucleotide phosphate - reduced in the cytosol. Methylenetetrahydrofolate Dehydrogenase (NADP) (EC 1.5.1.5), encoded by SAIL_6110 and SAIL_6110. Rhea 22815; KEGG R01220; MetaNetX MNXR101749.
- 5-Methyltetrahydrofolate + Nicotinamide adenine dinucleotide phosphate <=> 2 proton + 5,10-Methylenetetrahydrofolate + Nicotinamide adenine dinucleotide phosphate - reduced in the cytosol. methylenetetrahydrofolate reductase NADPH2 (EC 1.5.1.20), encoded by SAIL_20500 or SAIL_20510. MetaNetX MNXR3645.
- GTP + Water => Formamidopyrimidine nucleoside triphosphate in the cytosol. GTP 7, 8-8, 9-Dihydrolase (EC 3.5.4.16), encoded by SAIL_12290. MetaNetX MNXR2834.
- Formamidopyrimidine nucleoside triphosphate + Water => 2,5-Diaminopyrimidine nucleoside triphosphate + Formate + proton in the cytosol. Formamidopyrimidine Nucleoside Triphosphate 7, 8-8, 9-Dihydrolase (EC 3.5.4.16), encoded by SAIL_12290. MetaNetX MNXR85297.
- 2,5-Diaminopyrimidine nucleoside triphosphate => 2,5-Diamino-6-(5-triphosphoryl-3,4-trihydroxy-2-oxopentyl)- amino-4-oxopyrimidine in the cytosol. GTP 7, 8-8, 9-Dihydrolase (EC 3.5.4.16), encoded by SAIL_12290. MetaNetX MNXR74388.
- 7,8-dihydroneopterin 3-triphosphate(4-) + Water => 2,5-Diamino-6-(5-triphosphoryl-3,4-trihydroxy-2-oxopentyl)- amino-4-oxopyrimidine in the cytosol. 2-Amino-4-Hydroxy-6- (Erythro-1, 2, 3-Trihydroxypropyl) Dihydropteridine Triphosphate 7, 8-8, 9-Dihydrolase (EC 3.5.4.16), encoded by SAIL_12290. MetaNetX MNXR74304.

Subsystem: Folate metabolism